Ubiquinone and other terpenoid-quinone biosynthesis in Escherichia coli MP021017 6
Subsystem of AGORA2 Escherichia coli MP021017 6, a genome-scale metabolic model of Escherichia coli MP021017 6, version 2.01. It holds 28 reactions and 17 genes.

reaction | equation | compartment | EC | gene rule | PMID
oxidoreductase | 2-Octaprenyl-3-methyl-6-methoxy-1,4-benzoquinone + Nicotinamide adenine dinucleotide phosphate - reduced + O2 → Water + Nicotinamide adenine dinucleotide phosphate + 2-Octaprenyl-3-methyl-5-hydroxy-6-methoxy-1,4-benzoquinone | cytosol | 1.14.13.- | 1116062.3.690_16.peg | -
3-demethylubiquinone-9 3-o-methyltransferase | S-Adenosyl-L-methionine + 2-Octaprenyl-3-methyl-5-hydroxy-6-methoxy-1,4-benzoquinone ⇌ S-Adenosyl-L-homocysteine + Ubiquinone-8 | cytosol | 2.1.1.64 | 1116062.3.2567_11.peg or 1116062.3.2567_11.peg | -
S-adenosylmethione,2-demthylmenaquinone methyltransferase (menaquinone 7) | S-Adenosyl-L-homocysteine + Menaquinol 7 + Nicotinamide adenine dinucleotide phosphate → 2-Demethylmenaquinone 7 + S-Adenosyl-L-methionine + Nicotinamide adenine dinucleotide phosphate - reduced | cytosol | - | - | -
1,4-dihydroxy-2-naphthoate polyprenyltransferase | 2-Demethylmenaquinone 7 + Carbon dioxide + Nicotinamide adenine dinucleotide - reduced + Diphosphate → 1,4-Dihydroxy-2-naphthoate + all-trans-Heptaprenyl diphosphate + Nicotinamide adenine dinucleotide | cytosol | 2.5.1.74 | - | -
1,4-dihydroxy-2-naphthoate octaprenyltransferase | 1,4-Dihydroxy-2-naphthoate + all-trans-Octaprenyl diphosphate → 2-Demethylmenaquinone 8 + Carbon dioxide + proton + Diphosphate | cytosol | - | 1116062.3.4490.peg | -
S-adenosylmethione:2-demthylmenaquinone methyltransferase (menaquinone 8) | 2-Demethylmenaquinone 8 + S-Adenosyl-L-methionine ⇌ S-Adenosyl-L-homocysteine + proton + Menaquinone 8 | cytosol | - | 1116062.3.4389.peg | -
1,4-dihydroxy-2-naphthoate octaprenyltransferase | 1,4-Dihydroxy-2-naphthoate + proton + all-trans-Octaprenyl diphosphate → 2-Demethylmenaquinol 8 + Carbon dioxide + Diphosphate | cytosol | 2.5.1.74 | - | -
S-adenosylmethione:2-demthylmenaquinole methyltransferase (menaquinone 8) | 2-Demethylmenaquinol 8 + S-Adenosyl-L-methionine → S-Adenosyl-L-homocysteine + proton + Menaquinol 8 | cytosol | 2.1.1.163 | - | -
3-Dimethylubiquinonol 3-methyltransferase | 2-Octaprenyl-3-methyl-5-hydroxy-6-methoxy-1,4-benzoquinol + S-Adenosyl-L-methionine → S-Adenosyl-L-homocysteine + proton + Ubiquinol-8 | cytosol | 2.1.1.64 | - | -
2-octaprenyl-6-hydroxyphenol methylase | 2-Octaprenyl-6-hydroxyphenol + S-Adenosyl-L-methionine → 2-Octaprenyl-6-methoxyphenol + S-Adenosyl-L-homocysteine + proton | cytosol | 2.1.1.222, 2.1.1.64 | 1116062.3.2567_11.peg or 1116062.3.2567_11.peg | -
2-octaprenyl-6-methoxyphenol hydroxylase | 2-Octaprenyl-6-methoxyphenol + O2 → 2-Octaprenyl-6-methoxy-1,4-benzoquinone + Water | cytosol | 1.14.13.- | 1116062.3.3301.peg | -
2-octaprenyl-6-methoxyphenol hydroxylase (anaerobic) | 2-Octaprenyl-6-methoxyphenol + 2 ATP + 3 Water + Nicotinamide adenine dinucleotide → 2-Octaprenyl-6-methoxy-1,4-benzoquinol + 2 ADP + 3 proton + Nicotinamide adenine dinucleotide - reduced + 2 hydrogenphosphate | cytosol | 1.14.13.- | - | -
2-Octaprenyl-6-methoxy-benzoquinol methylase | 2-Octaprenyl-6-methoxy-1,4-benzoquinol + S-Adenosyl-L-methionine → 2-Octaprenyl-3-methyl-6-methoxy- 1,4-benzoquinol + S-Adenosyl-L-homocysteine + proton | cytosol | 2.1.1.201 | - | -
2-Octaprenyl-3-methyl-6-methoxy-1,4-benzoquinol hydroxylase (anaerobic) | 2-Octaprenyl-3-methyl-6-methoxy- 1,4-benzoquinol + 2 ATP + 3 Water + Nicotinamide adenine dinucleotide → 2-Octaprenyl-3-methyl-5-hydroxy-6-methoxy-1,4-benzoquinol + 2 ADP + 3 proton + Nicotinamide adenine dinucleotide - reduced + 2 hydrogenphosphate | cytosol | 1.14.13.- | - | -
Chorismate pyruvate lyase | chorismate → 4-hydroxybenzoate + Pyruvate | cytosol | 4.1.3.40 | 1116062.3.4601_1.peg | -
Hydroxybenzoate octaprenyltransferase | 4-hydroxybenzoate + all-trans-Octaprenyl diphosphate → 3-Octaprenyl-4-hydroxybenzoate + Diphosphate | cytosol | 2.5.1.39 | 1116062.3.4602_4.peg | -
Octaprenyl-hydroxybenzoate decarboxylase | 3-Octaprenyl-4-hydroxybenzoate + proton → 2-Octaprenylphenol + Carbon dioxide | cytosol | 4.1.1.- | 1116062.3.4397_6.peg | -
R04987 | 2-Octaprenylphenol + proton + Nicotinamide adenine dinucleotide phosphate - reduced + O2 → 2-Octaprenyl-6-hydroxyphenol + Water + Nicotinamide adenine dinucleotide phosphate | cytosol | 1.14.13.- | 1116062.3.3300.peg | -
2-Octaprenylphenol hydroxylase (anaerobic) | 2-Octaprenylphenol + 2 ATP + 3 Water + Nicotinamide adenine dinucleotide → 2-Octaprenyl-6-hydroxyphenol + 2 ADP + 3 proton + Nicotinamide adenine dinucleotide - reduced + 2 hydrogenphosphate | cytosol | - | - | -
2 succinyl 6 hydroxy 2 4 cyclohexadiene 1 carboxylate synthase | 2-Oxoglutarate + proton + Isochorismate ⇌ 2-Succinyl-6-hydroxy-2,4-cyclohexadiene-1-carboxylate + Carbon dioxide + Pyruvate | cytosol | 4.2.99.20, 2.2.1.9 | - | -
O-succinylbenzoate-CoA synthase | 2-Succinyl-6-hydroxy-2,4-cyclohexadiene-1-carboxylate → Water + o-Succinylbenzoate | cytosol | 4.2.1.- | 1116062.3.2599.peg | -
o-succinylbenzoate-CoA ligase | ATP + Coenzyme A + o-Succinylbenzoate → AMP + Diphosphate + O-Succinylbenzoyl-CoA | cytosol | 6.2.1.26 | 1116062.3.2598.peg | -
1,4-dihydroxy-2-naphthoyl-CoA synthase | proton + O-Succinylbenzoyl-CoA → 1,4-Dihydroxy-2-naphthoyl-CoA + Water | cytosol | - | ECMP0210176_RS13130 | -
1,4-dihydroxy-2-naphthoyl-CoA hydrolase | 1,4-Dihydroxy-2-naphthoyl-CoA + Water → Coenzyme A + 1,4-Dihydroxy-2-naphthoate + proton | cytosol | - | 1116062.3.1914.peg | -
naphthoate synthase | O-Succinylbenzoyl-CoA → Coenzyme A + 1,4-Dihydroxy-2-naphthoate | cytosol | 4.1.3.36 | 1116062.3.2600.peg | -
isochorismate synthase | chorismate ⇌ Isochorismate | cytosol | 5.4.99.6 | 1116062.3.2603.peg | -
2-succinyl-5-enolpyruvyl-6-hydroxy-3-cyclohexene-1-carboxylic-acid synthase | 2-Oxoglutarate + proton + Isochorismate → 2-Succinyl-5-enolpyruvyl-6-hydroxy-3-cyclohexene-1-carboxylate + Carbon dioxide | cytosol | 2.2.1.9 | 1116062.3.2602.peg | -
2-succinyl-6-hydroxy-2,4-cyclohexadiene-1-carboxylate synthase | 2-Succinyl-5-enolpyruvyl-6-hydroxy-3-cyclohexene-1-carboxylate → 2-Succinyl-6-hydroxy-2,4-cyclohexadiene-1-carboxylate + Pyruvate | cytosol | 4.2.99.20 | 1116062.3.2601.peg | -

Genes: 1116062.3.690_16.peg, 1116062.3.3301.peg, 1116062.3.4389.peg, 1116062.3.4601_1.peg, 1116062.3.4490.peg, ECMP0210176_RS13130, 1116062.3.2567_11.peg, 1116062.3.4602_4.peg, 1116062.3.2603.peg, 1116062.3.1914.peg, 1116062.3.3300.peg, 1116062.3.2600.peg, 1116062.3.4397_6.peg, 1116062.3.2602.peg, 1116062.3.2601.peg, 1116062.3.2598.peg, 1116062.3.2599.peg